# Cardiolipin Biosynthesis CL(a-15:0/16:0/17:0/a-25:0) (SMP0234912)

Organism: Homo sapiens
Category: Metabolite Pathway / Metabolic

## Description
Cardiolipin (CL) is an important component of the inner mitochondrial membrane where it constitutes about 20% of the total lipid composition. It is essential for the optimal function of numerous enzymes that are involved in mitochondrial energy metabolism (Wikipedia). Cardiolipin biosynthesis occurs mainly in the mitochondria, but there also exists an alternative synthesis route for CDP-diacylglycerol that takes place in the endoplasmic reticulum. This second route may supplement this pathway. All membrane-localized enzymes are coloured dark green in the image. First, dihydroxyacetone phosphate (or glycerone phosphate) from glycolysis is used by the cytosolic enzyme glycerol-3-phosphate dehydrogenase [NAD(+)] to synthesize sn-glycerol 3-phosphate. Second, the mitochondrial outer membrane enzyme glycerol-3-phosphate acyltransferase esterifies an acyl-group to the sn-1 position of sn-glycerol 3-phosphate to form 1-acyl-sn-glycerol 3-phosphate (lysophosphatidic acid or LPA). Third, the enzyme 1-acyl-sn-glycerol-3-phosphate acyltransferase converts LPA into phosphatidic acid (PA or 1,2-diacyl-sn-glycerol 3-phosphate) by esterifying an acyl-group to the sn-2 position of the glycerol backbone. PA is then transferred to the inner mitochondrial membrane to continue cardiolipin synthesis. Fourth, magnesium-dependent phosphatidate cytidylyltransferase catalyzes the conversion of PA into CDP-diacylglycerol. Fifth, CDP-diacylglycerol--glycerol-3-phosphate 3-phosphatidyltransferase synthesizes phosphatidylglycerophosphate (PGP). Sixth, phosphatidylglycerophosphatase and protein-tyrosine phosphatase dephosphorylates PGP to form phosphatidylglycerol (PG). Last, cardiolipin synthase catalyzes the synthesis of cardiolipin by transferring a phosphatidyl group from a second CDP-diacylglycerol to PG. It requires a divalent metal cation cofactor.

## Proteins
Glycerol-3-phosphate dehydrogenase [NAD(+)], cytoplasmic (GPD1, P21695); 1-Acyl-sn-glycerol-3-phosphate acyltransferase epsilon (AGPAT5, Q9NUQ2); Phosphatidate cytidylyltransferase 2 (CDS2, O95674); CDP-diacylglycerol--glycerol-3-phosphate 3-phosphatidyltransferase, mitochondrial (PGS1, Q32NB8); Phosphatidylglycerophosphatase and protein-tyrosine phosphatase 1 (PTPMT1, Q8WUK0); Cardiolipin synthase (CRLS1, Q9UJA2); Glycerol-3-phosphate acyltransferase

## Genes in the diagram
GPAM

## Metabolites
Anteisopentadecanoyl-CoA; Coenzyme A; Cytidine monophosphate; Cytidine triphosphate; Dihydroxyacetone phosphate; Glycerol 3-phosphate; Hydrogen Ion; NAD; NADH; PG(16:0/16:0); Phosphate; Pyrophosphate; Water

## Reactions among these elements
1. Dihydroxyacetone phosphate + NADH => Glycerol 3-phosphate + NAD; catalyst: Glycerol-3-phosphate dehydrogenase [NAD(+)], cytoplasmic (GPD1)

## References
PMID 16678169, PMID 21173190, PMID 22409430, PMID 18238778, PMID 16460752, PMID 24549054, PMID 7772607, PMID 14702039, PMID 17974005